One subsystem of 191610.3 (emmamglass/ProbioticsAndWomensHealth), a genome-scale metabolic model of Corynebacterium atypicum: 5 reactions and 2 genes.
The model file names no subsystems; reactions are grouped by the subsystem or pathway that their identifiers have in BiGG, VMH, KEGG or MetaCyc, so a group may be only a fragment of its pathway.
Gene identifiers with a prefix, such as mxe:MYXE_24370, appear to be sequence matches in KEGG and can belong to other species.

reaction | equation | compartment | EC | gene rule | PMID
limonene,NADPH:oxygen oxidoreductase | (+)-Limonene + NADPH + O2 + H+ => Limonene oxide + H2O + NADP | cytosol | 1.14.13.107 | mxe:MYXE_24370 | -
(S)-limonene,NADH:oxygen oxidoreductase | Limonene + NADH + O2 + H+ => (4S)-Limonene-1,2-epoxide + H2O + NAD | cytosol | 1.14.13.107 | mxe:MYXE_24370 | -
Limonene 1,2-Monooxygenase | NADH + O2 + H+ + (+)-Limonene => H2O + NAD + Limonene oxide | cytosol | 1.14.13.107 | mxe:MYXE_24370 | -
(S)-limonene,NADPH:oxygen oxidoreductase | NADPH + O2 + H+ + Limonene => H2O + NADP + (4S)-Limonene-1,2-epoxide | cytosol | 1.14.13.107 | mxe:MYXE_24370 | -
4-isopropenyl-7-methyloxepan-2-one lactonohydrolase | (4S,7R)-4-Isopropenyl-7-methyl-2-oxo-oxepanone + H2O => (3S)-6-Hydroxy-3-isopropenyl-heptanoate + H+ | cytosol | 3.1.1.83 | lmoi:VV02_08280 | -

Genes: mxe:MYXE_24370, lmoi:VV02_08280

Subsystem: Limonene and pinene degradation